Transport [erm, mm] in Saccharomyces cerevisiae S288C
Subsystem of The Consensus Genome-Scale Metabolic Model of Yeast (hongzhonglu/digital_cell_course), a genome-scale metabolic model of Saccharomyces cerevisiae S288C. It holds 30 reactions.

1. phosphatidate (1-16:0, 2-16:1) transport, ER membrane-mitochondrial membrane (r_3759)
   phosphatidate (1-16:0, 2-16:1) [endoplasmic reticulum membrane] ⇌ phosphatidate (1-16:0, 2-16:1) [mitochondrial membrane]

2. phosphatidate (1-16:1, 2-16:1) transport, ER membrane-mitochondrial membrane (r_3760)
   phosphatidate (1-16:1, 2-16:1) [endoplasmic reticulum membrane] ⇌ phosphatidate (1-16:1, 2-16:1) [mitochondrial membrane]

3. phosphatidate (1-18:0, 2-16:1) transport, ER membrane-mitochondrial membrane (r_3761)
   phosphatidate (1-18:0, 2-16:1) [endoplasmic reticulum membrane] ⇌ phosphatidate (1-18:0, 2-16:1) [mitochondrial membrane]

4. phosphatidate (1-18:1, 2-16:1) transport, ER membrane-mitochondrial membrane (r_3762)
   phosphatidate (1-18:1, 2-16:1) [endoplasmic reticulum membrane] ⇌ phosphatidate (1-18:1, 2-16:1) [mitochondrial membrane]

5. phosphatidate (1-16:0, 2-18:1) transport, ER membrane-mitochondrial membrane (r_3763)
   phosphatidate (1-16:0, 2-18:1) [endoplasmic reticulum membrane] ⇌ phosphatidate (1-16:0, 2-18:1) [mitochondrial membrane]

6. phosphatidate (1-16:1, 2-18:1) transport, ER membrane-mitochondrial membrane (r_3764)
   phosphatidate (1-16:1, 2-18:1) [endoplasmic reticulum membrane] ⇌ phosphatidate (1-16:1, 2-18:1) [mitochondrial membrane]

7. phosphatidyl-L-serine (1-16:0, 2-16:1) transport, ER membrane-mitochondrial membrane (r_3765)
   phosphatidyl-L-serine (1-16:0, 2-16:1) [endoplasmic reticulum membrane] ⇌ phosphatidyl-L-serine (1-16:0, 2-16:1) [mitochondrial membrane]

8. phosphatidyl-L-serine (1-16:1, 2-16:1) transport, ER membrane-mitochondrial membrane (r_3766)
   phosphatidyl-L-serine (1-16:1, 2-16:1) [endoplasmic reticulum membrane] ⇌ phosphatidyl-L-serine (1-16:1, 2-16:1) [mitochondrial membrane]

9. phosphatidyl-L-serine (1-18:0, 2-16:1) transport, ER membrane-mitochondrial membrane (r_3767)
   phosphatidyl-L-serine (1-18:0, 2-16:1) [endoplasmic reticulum membrane] ⇌ phosphatidyl-L-serine (1-18:0, 2-16:1) [mitochondrial membrane]

10. phosphatidyl-L-serine (1-18:1, 2-16:1) transport, ER membrane-mitochondrial membrane (r_3768)
   phosphatidyl-L-serine (1-18:1, 2-16:1) [endoplasmic reticulum membrane] ⇌ phosphatidyl-L-serine (1-18:1, 2-16:1) [mitochondrial membrane]

11. phosphatidyl-L-serine (1-16:0, 2-18:1) transport, ER membrane-mitochondrial membrane (r_3769)
   phosphatidyl-L-serine (1-16:0, 2-18:1) [endoplasmic reticulum membrane] ⇌ phosphatidyl-L-serine (1-16:0, 2-18:1) [mitochondrial membrane]

12. phosphatidyl-L-serine (1-16:1, 2-18:1) transport, ER membrane-mitochondrial membrane (r_3770)
   phosphatidyl-L-serine (1-16:1, 2-18:1) [endoplasmic reticulum membrane] ⇌ phosphatidyl-L-serine (1-16:1, 2-18:1) [mitochondrial membrane]

13. phosphatidyl-L-serine (1-18:0, 2-18:1) transport, ER membrane-mitochondrial membrane (r_3771)
   phosphatidyl-L-serine (1-18:0, 2-18:1) [endoplasmic reticulum membrane] ⇌ phosphatidyl-L-serine (1-18:0, 2-18:1) [mitochondrial membrane]

14. phosphatidyl-L-serine (1-18:1, 2-18:1) transport, ER membrane-mitochondrial membrane (r_3772)
   phosphatidyl-L-serine (1-18:1, 2-18:1) [endoplasmic reticulum membrane] ⇌ phosphatidyl-L-serine (1-18:1, 2-18:1) [mitochondrial membrane]

15. phosphatidylethanolamine (1-16:0, 2-16:1) transport, mitochondrial membrane-ER membrane (r_3773)
   phosphatidylethanolamine (1-16:0, 2-16:1) [mitochondrial membrane] ⇌ phosphatidylethanolamine (1-16:0, 2-16:1) [endoplasmic reticulum membrane]

16. phosphatidylethanolamine (1-16:1, 2-16:1) transport, mitochondrial membrane-ER membrane (r_3774)
   phosphatidylethanolamine (1-16:1, 2-16:1) [mitochondrial membrane] ⇌ phosphatidylethanolamine (1-16:1, 2-16:1) [endoplasmic reticulum membrane]

17. phosphatidylethanolamine (1-18:0, 2-16:1) transport, mitochondrial membrane-ER membrane (r_3775)
   phosphatidylethanolamine (1-18:0, 2-16:1) [mitochondrial membrane] ⇌ phosphatidylethanolamine (1-18:0, 2-16:1) [endoplasmic reticulum membrane]

18. phosphatidylethanolamine (1-18:1, 2-16:1) transport, mitochondrial membrane-ER membrane (r_3776)
   phosphatidylethanolamine (1-18:1, 2-16:1) [mitochondrial membrane] ⇌ phosphatidylethanolamine (1-18:1, 2-16:1) [endoplasmic reticulum membrane]

19. phosphatidylethanolamine (1-16:0, 2-18:1) transport, mitochondrial membrane-ER membrane (r_3777)
   phosphatidylethanolamine (1-16:0, 2-18:1) [mitochondrial membrane] ⇌ phosphatidylethanolamine (1-16:0, 2-18:1) [endoplasmic reticulum membrane]

20. phosphatidylethanolamine (1-16:1, 2-18:1) transport, mitochondrial membrane-ER membrane (r_3778)
   phosphatidylethanolamine (1-16:1, 2-18:1) [mitochondrial membrane] ⇌ phosphatidylethanolamine (1-16:1, 2-18:1) [endoplasmic reticulum membrane]

21. phosphatidylethanolamine (1-18:0, 2-18:1) transport, mitochondrial membrane-ER membrane (r_3779)
   phosphatidylethanolamine (1-18:0, 2-18:1) [mitochondrial membrane] ⇌ phosphatidylethanolamine (1-18:0, 2-18:1) [endoplasmic reticulum membrane]

22. phosphatidylethanolamine (1-18:1, 2-18:1) transport, mitochondrial membrane-ER membrane (r_3780)
   phosphatidylethanolamine (1-18:1, 2-18:1) [mitochondrial membrane] ⇌ phosphatidylethanolamine (1-18:1, 2-18:1) [endoplasmic reticulum membrane]

23. phosphatidylcholine (1-16:0, 2-16:1) transport, ER membrane-mitochondrial membrane (r_3781)
   phosphatidylcholine (1-16:0, 2-16:1) [endoplasmic reticulum membrane] ⇌ phosphatidylcholine (1-16:0, 2-16:1) [mitochondrial membrane]

24. phosphatidylcholine (1-16:1, 2-16:1) transport, ER membrane-mitochondrial membrane (r_3782)
   phosphatidylcholine (1-16:1, 2-16:1) [endoplasmic reticulum membrane] ⇌ phosphatidylcholine (1-16:1, 2-16:1) [mitochondrial membrane]

25. phosphatidylcholine (1-18:0, 2-16:1) transport, ER membrane-mitochondrial membrane (r_3783)
   phosphatidylcholine (1-18:0, 2-16:1) [endoplasmic reticulum membrane] ⇌ phosphatidylcholine (1-18:0, 2-16:1) [mitochondrial membrane]

26. phosphatidylcholine (1-18:1, 2-16:1) transport, ER membrane-mitochondrial membrane (r_3784)
   phosphatidylcholine (1-18:1, 2-16:1) [endoplasmic reticulum membrane] ⇌ phosphatidylcholine (1-18:1, 2-16:1) [mitochondrial membrane]

27. phosphatidylcholine (1-16:0, 2-18:1) transport, ER membrane-mitochondrial membrane (r_3785)
   phosphatidylcholine (1-16:0, 2-18:1) [endoplasmic reticulum membrane] ⇌ phosphatidylcholine (1-16:0, 2-18:1) [mitochondrial membrane]

28. phosphatidylcholine (1-16:1, 2-18:1) transport, ER membrane-mitochondrial membrane (r_3786)
   phosphatidylcholine (1-16:1, 2-18:1) [endoplasmic reticulum membrane] ⇌ phosphatidylcholine (1-16:1, 2-18:1) [mitochondrial membrane]

29. phosphatidylcholine (1-18:0, 2-18:1) transport, ER membrane-mitochondrial membrane (r_3787)
   phosphatidylcholine (1-18:0, 2-18:1) [endoplasmic reticulum membrane] ⇌ phosphatidylcholine (1-18:0, 2-18:1) [mitochondrial membrane]

30. phosphatidylcholine (1-18:1, 2-18:1) transport, ER membrane-mitochondrial membrane (r_3788)
   phosphatidylcholine (1-18:1, 2-18:1) [endoplasmic reticulum membrane] ⇌ phosphatidylcholine (1-18:1, 2-18:1) [mitochondrial membrane]